1349.246 (emmamglass/ProbioticsAndWomensHealth): Reactions with no subsystem
Organism: Streptococcus uberis
86 reactions and 105 genes.
Identifiers like spsy:AZE41_12685 are KEGG genes, often of other species, which seem to stand in for this genome's matching genes.

1. N-Acetylmuramoyl-Ala amidohydrolase, EC 3.5.1.28
   N-Acetylmuramoyl-Ala + H2O <-> N-Acetyl-D-muramoate + L-Alanine  (cytosol)
   Genes: spsy:AZE41_12685 or cdj:BFC22_03470 or sub:SUB0705 or aoe:Clos_2439 or thl:TEH_08900 or sub:SUB0561 or aun:AWM73_00700 or ssa:SSA_0257

2. Protein biosynthesis
   0.05 L-Histidine + 0.05 L-Tryptophan + 0.5 L-Alanine + 0.25 L-Arginine + 0.5 L-Asparagine + 0.5 L-Aspartate + 0.05 L-Cysteine + 0.25 L-Glutamine + 0.5 L-Glutamate + 0.5 Glycine + 0.5 L-Isoleucine + 0.5 L-Leucine + 0.5 L-Lysine + 0.25 L-Methionine + 0.5 L-Phenylalanine + 0.25 L-Proline + 0.5 L-Serine + 0.5 L-Threonine + 0.25 L-Tyrosine + 0.5 L-Valine + H2O + 20 ATP -> Protein biosynthesis + 20 ADP + 20 Phosphate  (cytosol)

3. Biomass Reaction
   0.4 Protein biosynthesis + 0.15 RNA transcription + 0.05 DNA replication + 0.05 Lipid + 0.2 Cofactor Pool + 20 H2O + 20 ATP -> Biomass + 20 ADP + 20 Phosphate  (cytosol)

4. Atp:L-Selenomethione S-Adenosyltransferase, EC 2.5.1.6
   Selenomethionine + H2O + ATP <-> Se-Adenosylselenomethionine + Phosphate + PPi + H+  (cytosol)
   Genes: sub:SUB1211

5. [enzyme]-S-sulfanylcysteine:tRNA-uridine sulfurtransferase(ATP-hydrolysing), EC 2.8.1.4
   tRNA uridine + C15812 + ATP <-> tRNA containing s2U + C15811 + PPi + AMP  (cytosol)
   Genes: sub:SUB1847

6. Purine-Nucleoside:Phosphate Ribosyltransferase, EC 2.4.2.1
   Purine + Ribose 1-phosphate -> Nebularine + Phosphate  (cytosol)
   Genes: sub:SUB1047 or sub:SUB1046

7. 6-Phospho-Beta-D-Glucosyl-(1->4)-D-Glucose 6-Phosphoglucohydrolase, EC 3.2.1.86
   cellobiose 6-phoshate + H2O <-> beta-D-Glucose + beta-D-Glucose 6-phosphate  (cytosol)
   Genes: sub:SUB1539 or sub:SUB1579 or sub:SUB0200 or stk:STP_0705 or sub:SUB0198 or sub:SUB0864 or sub:SUB0905 or sub:SUB0309 or sof:NCTC11214_02786 or sub:SUB0806 or sub:SUB0841 or sub:SUB0834 or sub:SUB0837

8. glutathione-disulfide reductase, EC 1.8.1.7
   NADH + H+ + Oxidized glutathione <-> NAD + 2 GSH  (cytosol)
   Genes: sub:SUB0719

9. 4-(phosphonooxy)threonine:NAD oxidoreductase, EC 1.1.1.262
   NAD + 4-(Phosphonooxy)-threonine -> NADH + CO2 + 3-Amino-2-oxopropyl phosphate  (cytosol)
   Genes: rhj:HZY79_12550

10. ATP:N-acetyl-D-glucosamine 1-phosphotransferase, EC 2.7.1.162
   N-Acetyl-beta-D-glucosamine + ATP <-> 2-acetamido-2-deoxy-1-O-phosphonato-alpha-D-glucopyranose + ADP + H+  (cytosol)
   Genes: cgrn:4412665_01849 or sgn:SGRA_0649

11. ATP:adenylylsulfate 3'-phosphotransferase, EC 2.7.1.25
   Adenylylselenate + ATP <-> 3'-Phosphoadenylylselenate + ADP + H+  (cytosol)
   Genes: gur:Gura_3828 or mym:A176_004709 or cfm:BJL90_12025 or fer:FNB15_04195 or rpe:RPE_1761

12. rxn03282, EC 1.1.1.1
   5beta-Cholestane-3alpha,7alpha,26-triol + NAD <-> 3alpha,7alpha-Dihydroxy-5beta-cholestan-26-al + NADH + H+  (cytosol)
   Genes: sub:SUB0101 or sub:SUB1076

13. Reduced-Riboflavin:Nad+ Oxidoreductase, EC 1.5.1.30, 1.5.1.41
   Riboflavin + NADH + 2 H+ <-> Reduced riboflavin + NAD  (cytosol)
   Genes: lde:LDBND_1905 or lpw:LpgJCM5343_16820 or lpw:LpgJCM5343_16810

14. Fadh2:Nad+ Oxidoreductase, EC 1.5.1.37
   FAD + NADH + H+ <-> FADH2 + NAD  (cytosol)
   Genes: lde:LDBND_1905 or lpw:LpgJCM5343_16820 or lpw:LpgJCM5343_16810

15. Pled, EC 2.7.7.65
   2 GTP <-> cdiGMP + 2 PPi + 2 H+  (cytosol)
   Genes: dak:DaAHT2_1538 or asoc:CB4_03438 or afl:Aflv_1936 or msd:MYSTI_04949 or mac:MA_2445 or mpy:Mpsy_1340 or mhor:MSHOH_2111 or wsu:WS0344 or ppsc:EHS13_33865

16. 3'(2'),5'-BISPHOSPHATE-NUCLEOTIDASE-RXN, EC 3.1.3.7
   Adenosine 3-5-bisphosphate + H2O -> Phosphate + AMP  (cytosol)
   Genes: sub:SUB0636 or roc:HF520_08895 or dat:HRM2_10850 or kst:KSMBR1_2007 or gln:F1C58_11825

17. dTDPglucose 4-epimerase, EC 5.1.3.2
   dTDPglucose <-> dTDP-galactose  (cytosol)
   Genes: llm:llmg_2003 or sik:K710_0296

18. 2-dehydro-L-idonate:NADP+ 5-oxidoreductase, EC 1.1.1.274
   2-Dehydro-D-galactonate + NADP <-> 2,5-diketo-D-gluconate + NADPH + H+  (cytosol)
   Genes: pseh:XF36_00590 or sub:SUB0903 or sace:GIY23_21310

19. tRNA-guanine:queuine tRNA-ribosyltransferase, EC 2.4.2.29
   Base Q + tRNA guanine <-> tRNA queuine + Guanine  (cytosol)
   Genes: psf:PSE_3210 or sub:SUB1711

20. Fructokinase, EC 2.7.1.1, 2.7.1.4
   ATP + D-Fructose <-> ADP + H+ + D-fructose-6-phosphate  (cytosol)
   Genes: sub:SUB0308 or sub:SUB1542

21. NADH:(quinone-acceptor) oxidoreductase, EC 1.6.5.2
   Vitamin K + NADH + H+ <-> Reduced Vitamin K + NAD  (cytosol)
   Genes: kro:BVG79_02461 or sub:SUB0363

22. CTP:tRNA cytidylyltransferase, EC 2.7.7.72
   tRNA with a 3' cytidine + CTP <-> tRNA with a 3' CC + PPi + H+  (cytosol)
   Genes: cni:Calni_0967 or taci:TDSAC_1224 or adg:Adeg_1302 or sub:SUB0757 or jda:BW727_100661

23. ATP:tRNA adenylyltransferase, EC 2.7.7.72
   tRNA with a 3' CC + ATP <-> tRNA with a 3' CCA end + PPi + H+  (cytosol)
   Genes: cni:Calni_0967 or taci:TDSAC_1224 or adg:Adeg_1302 or sub:SUB0757 or jda:BW727_100661

24. Monocarboxylic acid amide amidohydrolase, EC 3.5.1.4
   Monocarboxylic acid amide + H2O <-> Carboxylic acid + NH3  (cytosol)
   Genes: sub:SUB1020 or vei:Veis_0353 or fbt:D770_25305 or lagg:B0E33_10030 or sub:SUB1353

25. Udp-Glucose:1,2-Diacyl-3-O-(Alpha-D-Glucopyranosyl)-Sn-Glycerol (1->2) Glucosyltransferase, EC 2.4.1.208
   1,2-Diacyl-3-O-(alpha-D-glucopyranosyl)-sn-glycerol + UDP-glucose <-> Glcalpha1->2Glcalpha1->3acyl2Gro + UDP  (cytosol)
   Genes: sub:SUB0538 or abae:CL176_09770

26. Acylphosphatase, EC 3.6.1.7
   H2O + 1,3-Bisphospho-D-glycerate -> Phosphate + H+ + 3-Phosphoglycerate  (cytosol)
   Genes: sub:SUB0394

27. Alpha-Amylase, Amy3, Putative / 1,4-Alpha-D-Glucan Glucanohydrolase, Putative, EC 3.2.1.1
   Starch <-> Dextrin  (cytosol)
   Genes: sub:SUB0537

28. UDP-glucose:ditrans,octacis-undecaprenyl-phosphate glucose phosphotransferase, EC 2.7.8.31
   (2Z,6Z,10Z,14Z,18Z,22Z,26Z,30Z,34E,38E)-3,7,11,15,19,23,27,31,35,39,43-undecamethyltetratetraconta-2,6,10,14,18,22,26,30,34,38,42-undecaen-1-yl phosphate + UDP-glucose <-> alpha-D-Glucopyranosyl-diphospho-ditrans,octacis-undecaprenol + UMP  (cytosol)
   Genes: boa:Bovatus_00228

29. precorrin-6Y C5,15-methyltransferase (decarboxylating), EC 2.1.1.132
   Cobalt-precorrin 6B + 2 S-Adenosyl-L-methionine <-> Cobalt-precorrin 8 + CO2 + 2 S-Adenosyl-homocysteine + H+  (cytosol)
   Genes: meye:TL18_06225 or msub:BK009_04025 or mja:MJ_0391

30. Udp-N-Acetyl-D-Galactosamine:D-Glucuronyl-N-Acetyl-1,3-Beta-D-Galactosaminylproteoglycan Beta-1,4-N-Acetylgalactosaminyltransferase, EC 2.4.1.175
   D-Glucuronyl-N-acetyl-1,3-beta-D-galactosaminylproteoglycan + UDP-N-acetyl-D-galactosamine <-> N-Acetyl-beta-D-galactosaminyl-1,4-beta-D-glucuronyl-N-acetyl-1,3- beta-D-galactosaminylproteoglycan + UDP  (cytosol)
   Genes: ag:BAC00523

31. Dihydrolipoamide Dehydrogenase, EC 1.8.1.4
   NAD + Dihydrolipoamide <-> NADH + H+ + Lipoamide  (cytosol)
   Genes: ssa:SSA_1137 or cpro:CPRO_11680 or sub:SUB1100

32. PYRUVATEDECARB-RXN, EC 1.2.4.1
   Lipoamide + Pyruvate + H+ -> S-Acetyldihydrolipoamide + CO2  (cytosol)
   Genes: sub:SUB1102 or ppd:Ppro_1027 or sub:SUB1103 or noj:EJ995_04070

33. 3-Methyl-2-Oxobutanoate:Lipoamide Oxidoreductase(Decarboxylating And Acceptor-2-Methylpropanoylating), EC 1.2.4.4
   H+ + 3-Methyl-2-oxobutanoate + Lipoamide -> S-(2-Methylpropionyl)-dihydrolipoamide + CO2  (cytosol)
   Genes: sta:STHERM_c19760

34. 2-oxoisovalerate dehydrogenase, putative / 3-methyl-2-oxobutanoate dehydrogenase, putative / branched-chain alpha-keto acid dehydrogenase E1 alpha subunit, putative, EC 1.2.4.4
   2-Oxo-3-methylvalerate + H+ + Lipoamide <-> S-(2-Methylbutanoyl)-dihydrolipoamide + CO2  (cytosol)
   Genes: sta:STHERM_c19760

35. Cyanoglycoside glucohydrolase, EC 3.2.1.21
   Cyanoglycoside + H2O <-> Cyanohydrin + D-Glucose  (cytosol)
   Genes: now:GBF35_11770

36. Acetaldehyde oxime hydro-lyase, EC 4.99.1.5
   Aldoxime <-> R-CN + H2O  (cytosol)
   Genes: noh:G5V57_16060

37. Hydrogen Sulfide Nadp Oxidoreductase
   3 H2O + NADP + H2S <-> NADPH + 5 H+ + Sulfite  (cytosol)
   Genes: ble:BleG1_0799

38. O3-Acetyl-L-serine acetate-lyase (adding hydrogen sulfide), EC 2.5.1.47, 2.5.1.49
   O-Acetyl-L-serine + H2S2O3 + trdrd <-> L-Cysteine + Acetate + H+ + Sulfite + trdox  (cytosol)
   Genes: sub:SUB1379 or mgy:MGMSRv2__0393

39. 2'-Deoxyribonucleoside Triphosphate:Oxydized-Thioredoxin 2'-Oxidoreductase, EC 1.17.4.2
   2'-Deoxyribonucleoside triphosphate + H2O + trdox <-> Ribonucleoside triphosphate + trdrd  (cytosol)
   Genes: cfm:BJL90_04050

40. R05617_c
   14 Farnesylfarnesylgeraniol + 37 1-4-Dihydroxy-2-naphthoate <-> 47 2dmmq7 + 27 CO2 + 14 PPi + 135 H+  (cytosol)
   Genes: sub:SUB0102

41. Udp Glucose Nad 6 Oxidoreductase
   H2O + NAD + UDP-glucose -> NADH + 4 H+ + UDPglucuronate  (cytosol)
   Genes: sub:SUB1027

42. Alpha-D-Glucuronate:N-Acetyl-Beta-D-Galactosaminyl-(1->4)-Beta-D-Glucuronosyl-Proteoglycan 3-Beta-Glucuronosyltransferase, EC 2.4.1.226
   N-Acetyl-beta-D-galactosaminyl-(1->4)-beta-D- glucuronosylproteoglycan + UDPglucuronate <-> beta-D-Glucuronosyl-(1->3)-N-acetyl-beta-D-galactosaminyl-(1->4)- beta-D-glucuronosylproteoglycan + UDP  (cytosol)
   Genes: ag:BAC00523

43. acetyl-CoA:phosphinothricin N-acetyltransferase, EC 2.3.1.183
   L-2-Amino-4-(hydroxymethylphosphinyl)butanoate + Acetyl-CoA <-> N-Acetylphinothricin + CoA + H+  (cytosol)
   Genes: sxi:SXIM_43020

44. Methanol Hydrogen Peroxide Oxidoreductase, EC 1.11.1.21, 1.11.1.6, 1.11.1.7
   Methanol + H2O2 -> Formaldehyde + 2 H2O  (cytosol)
   Genes: rsa:RSal33209_0845

45. (S)-2-Acetolactate pyruvate-lyase (carboxylating), EC 2.2.1.6
   Pyruvate + 2-Hydroxyethyl-ThPP <-> TPP + (2S)-2-hydroxy-2-methyl-3-oxobutanoate  (cytosol)
   Genes: sub:SUB1113

46. (S)-2-Aceto-2-hydroxybutanoate pyruvate-lyase (carboxylating), EC 2.2.1.6
   2-Oxobutyrate + 2-Hydroxyethyl-ThPP <-> 2-Aceto-2-hydroxybutanoate + TPP  (cytosol)
   Genes: sub:SUB1113

47. 2-Acetolactate pyruvate-lyase (carboxylating), EC 2.2.1.6
   Pyruvate + 2-Hydroxyethyl-ThPP <-> TPP + ALCTT  (cytosol)
   Genes: sub:SUB1113

48. Lumped Isoleucine Synthesis, EC 1.1.1.86, 4.2.1.9
   NADPH + H+ + 2-Aceto-2-hydroxybutanoate <-> H2O + NADP + 3MOP  (cytosol)

49. Cofactor Pool
   0.005 Mn2+ + 0.005 Mg + 0.005 Na+ + 0.005 Ca2+ + 0.005 Fe2+ + 0.005 K+ + 0.005 BIOT + 0.005 PAN + 0.005 Pyridoxol + 0.005 Folate + 0.005 Nicotinamide + 0.005 ABEE + 0.005 Riboflavin + 0.005 Thiamin + 0.005 Co2+ + 0.005 Cl- + 0.005 Acetyl-CoA + 0.0005 CoA + 0.0005 FAD + 0.005 NAD + 0.005 NADH + 0.005 NADP + 0.005 NADPH + 0.005 ATP + 0.005 ADP + 0.5 Phosphate + 0.005 PPi + 0.005 GTP + 0.005 GDP -> Cofactor Pool  (cytosol)

50. 4-Aminobenzoate Hydroxylase, EC 1.14.13.27
   NADH-P-OR-NOP + O2 + 2 H+ + ABEE <-> p-Aminophenol + NAD(P)+ + H2O + CO2  (cytosol)

51. CDP-Diacylglycerol pyrophostatase (n-C16:0), EC 3.6.1.26
   CDP-1,2-dihexadecanoylglycerol + H2O <-> 1,2-dihexadecanoyl-sn-glycerol 3-phosphate + CMP + H+  (cytosol)

52. diacylglycerol kinase (n-C16:0), EC 2.7.1.107
   ATP + 1,2-Diacyl-sn-glycerol dihexadecanoyl <-> ADP + 1,2-dihexadecanoyl-sn-glycerol 3-phosphate  (cytosol)

53. Phospholipase A1 (phosphatidate, n-C16:0) (periplasm), EC 3.1.1.32
   H2O + 1,2-dihexadecanoyl-sn-glycerol 3-phosphate <-> H+ + Palmitate + 2-hexadecanoyl-sn-glycerol 3-phosphate  (cytosol)

54. Lysophospholipase L2 (2-acylglycerophosphotidate, n-C16:0), EC 3.1.1.5
   2-hexadecanoyl-sn-glycerol 3-phosphate + H2O <-> 2 H+ + Glycerol-3-phosphate + Palmitate  (cytosol)

55. Phosphatidylglycerol synthase (n-C16:0), EC 2.7.8.5
   Glycerol-3-phosphate + CDP-1,2-dihexadecanoylglycerol <-> Phosphatidylglycerophosphate dihexadecanoyl + CMP  (cytosol)

56. Lipid composition
   0.005 Phosphatidylglycerophosphate ditetradecanoyl + 0.005 Diglucosyl-1,2 dimyristoylglycerol + 0.005 Phosphatidylglycerophosphate dihexadecanoyl + 0.005 Phosphatidylglycerol dioctadecanoyl + 0.005 Diglucosyl-1,2 dipalmitoylglycerol + 0.005 Monoglucosyl-1,2 dipalmitoylglycerol + 0.005 Monoglucosyl-1,2 dimyristoylglycerol -> Lipid  (cytosol)

57. Phosphatidylglycerol synthase (n-C14:0), EC 2.7.8.5
   CDP-1,2-ditetradecanoylglycerol + Glycerol-3-phosphate <-> CMP + Phosphatidylglycerophosphate ditetradecanoyl  (cytosol)

58. Lysophospholipase L2 (2-acylglycerophosphotidate, n-C18:0), EC 3.1.1.5
   H2O + 2-octadecanoyl-sn-glycerol 3-phosphate <-> 2 H+ + Glycerol-3-phosphate + ocdca  (cytosol)

59. Lysophospholipase L2 (2-acylglycerophosphotidate, n-C14:0), EC 3.1.1.5
   H2O + 2-tetradecanoyl-sn-glycerol 3-phosphate <-> 2 H+ + Glycerol-3-phosphate + Myristic acid  (cytosol)

60. Phospholipase A1 (phosphatidate, n-C14:0) (periplasm), EC 3.1.1.32
   1,2-ditetradecanoyl-sn-glycerol 3-phosphate + H2O <-> Myristic acid + 2-tetradecanoyl-sn-glycerol 3-phosphate + H+  (cytosol)

61. Phospholipase A1 (phosphatidate, n-C18:0) (periplasm), EC 3.1.1.32
   1,2-dioctadecanoyl-sn-glycerol 3-phosphate + H2O <-> ocdca + 2-octadecanoyl-sn-glycerol 3-phosphate + H+  (cytosol)

62. Sodium Pump, EC 3.6.3.9, 7.2.2.l
   H2O [extracellular] + 2 K+ [extracellular] + 3 Na+ [extracellular] + ATP [cytosol] <-> ADP [cytosol] + Phosphate [cytosol] + H+ [cytosol] + 2 K+ [cytosol] + 3 Na+ [cytosol]

63. myristoyl-UDP-glucosyltransferase (monoglucosyl)
   1,2-Diacyl-sn-glycerol ditetradecanoyl + UDP-glucose <-> Monoglucosyl-1,2 dimyristoylglycerol + UDP  (cytosol)

64. myristoyl-UDP-glucosyltransferase (diglucosyl)
   UDP-glucose + Monoglucosyl-1,2 dimyristoylglycerol <-> UDP + Diglucosyl-1,2 dimyristoylglycerol  (cytosol)

65. palmitoyl-UDP-glucosyltransferase (monoglucosyl)
   1,2-Diacyl-sn-glycerol dihexadecanoyl + UDP-glucose <-> UDP + Monoglucosyl-1,2 dipalmitoylglycerol  (cytosol)

66. palmitoyl-UDP-glucosyltransferase (diglucosyl)
   Monoglucosyl-1,2 dipalmitoylglycerol + UDP-glucose <-> Diglucosyl-1,2 dipalmitoylglycerol + UDP  (cytosol)

67. DNA replication
   dATP + 0.5 dCTP + TTP + 0.5 dGTP + 4 ATP + H2O -> DNA replication + 4 ADP + 4 Phosphate + PPi  (cytosol)

68. Fatty acid oxidation (tetradecanoate)
   6 NADH + PPi + AMP + 7 Acetyl-CoA + 7 H+ + 6 FADH2 -> 6 H2O + ATP + 6 NAD + 7 CoA + 6 FAD + Myristic acid  (cytosol)

69. diacylglycerol kinase (n-C14:0), EC 2.7.1.107
   ATP + 1,2-Diacyl-sn-glycerol ditetradecanoyl <-> ADP + 1,2-ditetradecanoyl-sn-glycerol 3-phosphate  (cytosol)

70. CDP-Diacylglycerol pyrophostatase (n-C14:0), EC 3.6.1.26
   CDP-1,2-ditetradecanoylglycerol + H2O <-> CMP + H+ + 1,2-ditetradecanoyl-sn-glycerol 3-phosphate  (cytosol)

71. Methenyltetrahydrofolate cyclohydrolase, EC 3.5.4.9
   H2O + 5-Methyltetrahydrofolate -> 4 H+ + 10-Formyltetrahydrofolate  (cytosol)

72. rxn45777_c
   O2 + 2-Oxoglutarate + L-Methionine <-> CO2 + Succinate + L-Methionine S-oxide  (cytosol)

73. protoporphyrinogen oxidase (anaerobic), EC 1.3.3.4
   3 Fumarate + ProtoporphyrinogenIX <-> 3 Succinate + Protoporphyrin  (cytosol)

74. protoporphyrinogen oxidase anaerobic
   ProtoporphyrinogenIX <-> Protoporphyrin + 6 H+  (cytosol)

75. Protoporphyrinogen oxidase, EC 1.3.3.4
   3 O2 + 6 H+ + ProtoporphyrinogenIX <-> 6 H2O + Protoporphyrin  (cytosol)

76. RNA transcription
   0.5 CTP + 0.5 UTP + 2 ATP + 0.5 GTP + H2O -> RNA transcription + 2 ADP + 2 Phosphate + PPi  (cytosol)

77. Hydrogen selenide:NADP+ oxidoreductase, EC 1.8.1.2
   3 H2O + 3 NADPH + Selenide <-> 3 NADP + 10 H+ + Selenite  (cytosol)

78. 5',5'''-P-1,P-4-tetraphosphate phosphorylase
   ADP + GTP + H+ <-> H2O + Phosphate + AppppA  (cytosol)

79. E 4 Hydroxy 3 Methylbut 2 En 1 Yl Diphosphate Oxidized Ferredoxin Oxidoreductase Hydrating
   10 H+ + 5 2-C-methyl-D-erythritol2-4-cyclodiphosphate + 2 Reducedferredoxin <-> 5 H2O + 5 1-Hydroxy-2-methyl-2-butenyl 4-diphosphate + 2 Oxidizedferredoxin  (cytosol)

80. rxn41598_c, EC 1.18.6.2
   N2 + 12 Reduced-ferredoxins + 40 H2O + 40 ATP <-> 3 H2 + 12 Oxidized-ferredoxins + 40 ADP + 40 Phosphate + 2 NH3 + 26 H+  (cytosol)

81. Acetyl-Coa Carboxylase (Biotin-Dependent), EC 6.4.1.2
   Carboxybiotin-carboxyl-carrier protein + Acetyl-CoA <-> Holo-[carboxylase] + Malonyl-CoA  (cytosol)
   Genes: sub:SUB1490 or sub:SUB1491

82. B-Ketoacyl Synthetase (Octadecanoate)
   16 NADPH + Acetyl-CoA + 23 H+ + 8 Malonyl-CoA -> 7 H2O + 16 NADP + 9 CoA + 8 CO2 + ocdca  (cytosol)

83. B-Ketoacyl Synthetase (Palmitate, N-C16:0)
   14 NADPH + Acetyl-CoA + 20 H+ + 7 Malonyl-CoA -> 6 H2O + 14 NADP + 8 CoA + 7 CO2 + Palmitate  (cytosol)

84. biotin carboxylase, EC 6.3.4.14
   ATP + H2CO3 + Holo-[carboxylase] <-> ADP + Phosphate + H+ + Carboxybiotin-carboxyl-carrier protein  (cytosol)
   Genes: sub:SUB1492

85. cardiolipin synthase (periplasmic, n-C18:0)
   2 Phosphatidylglycerol dioctadecanoyl <-> cardiolipin tetraoctadecanoyl + Glycerol  (cytosol)

86. cardiolipin hydrolase (periplasm, n-C18:0)
   cardiolipin tetraoctadecanoyl + H2O <-> 1,2-dioctadecanoyl-sn-glycerol 3-phosphate + Phosphatidylglycerol dioctadecanoyl  (cytosol)

Genes: spsy:AZE41_12685, cdj:BFC22_03470, sub:SUB0705, aoe:Clos_2439, thl:TEH_08900, sub:SUB0561, aun:AWM73_00700, ssa:SSA_0257, sub:SUB1211, sub:SUB1847, sub:SUB1047, sub:SUB1046, sub:SUB1539, sub:SUB1579, sub:SUB0200, stk:STP_0705, sub:SUB0198, sub:SUB0864, sub:SUB0905, sub:SUB0309, sof:NCTC11214_02786, sub:SUB0806, sub:SUB0841, sub:SUB0834, sub:SUB0837, sub:SUB0719, rhj:HZY79_12550, sub:SUB1102, ppd:Ppro_1027, sub:SUB1103, noj:EJ995_04070, cgrn:4412665_01849, sgn:SGRA_0649, gur:Gura_3828, mym:A176_004709, cfm:BJL90_12025, fer:FNB15_04195, rpe:RPE_1761, sub:SUB0101, sub:SUB1076, lde:LDBND_1905, lpw:LpgJCM5343_16820, lpw:LpgJCM5343_16810, dak:DaAHT2_1538, asoc:CB4_03438, afl:Aflv_1936, msd:MYSTI_04949, mac:MA_2445, mpy:Mpsy_1340, mhor:MSHOH_2111, wsu:WS0344, ppsc:EHS13_33865, sub:SUB0636, roc:HF520_08895, dat:HRM2_10850, kst:KSMBR1_2007, gln:F1C58_11825, sub:SUB1490, sub:SUB1491, llm:llmg_2003, sik:K710_0296, pseh:XF36_00590, sub:SUB0903, sace:GIY23_21310, psf:PSE_3210, sub:SUB1711, sub:SUB0308, sub:SUB1542, kro:BVG79_02461, sub:SUB0363, cni:Calni_0967, taci:TDSAC_1224, adg:Adeg_1302, sub:SUB0757, jda:BW727_100661, sub:SUB1020, vei:Veis_0353, fbt:D770_25305, lagg:B0E33_10030, sub:SUB1353, sub:SUB0538, abae:CL176_09770, sta:STHERM_c19760, sub:SUB1379, mgy:MGMSRv2__0393, sub:SUB0394, sub:SUB0537, boa:Bovatus_00228, meye:TL18_06225, msub:BK009_04025, mja:MJ_0391, ag:BAC00523, ssa:SSA_1137, cpro:CPRO_11680, sub:SUB1100, now:GBF35_11770, noh:G5V57_16060, ble:BleG1_0799, sub:SUB1492, sub:SUB0102, cfm:BJL90_04050, sub:SUB1027, sxi:SXIM_43020, rsa:RSal33209_0845, sub:SUB1113